Pathway: Biosynthesis of nucleotide sugars - Bacteroidales bacterium CF
KEGG pathway bacc01250
Organism: Bacteroidales bacterium CF (Prokaryotes > Bacteria > Bacteroidota > unclassified Bacteroidales)
The steps and any description are KEGG's general ones. This genome's genes are matched to them by orthology.
Class: Pathway map

UDP-ManNAc3NAcA biosynthesis, UDP-GlcNAc => UDP-ManNAc3NAcA (module M01035, complete in this genome):
1) UDP-N-acetyl-alpha-D-glucosamine => UDP-N-acetyl-2-amino-2-deoxy-D-glucuronate. UDP-N-acetyl-alpha-D-glucosamine + 2 NAD+ + H2O <=> UDP-N-acetyl-2-amino-2-deoxy-D-glucuronate + 2 NADH + 2 H+ (R00421, EC 1.1.1.136). Catalysed by UDP-N-acetyl-D-glucosamine/UDP-N-acetyl-D-galactosamine dehydrogenase: BRDCF_p1491, BRDCF_p629.
2) UDP-N-acetyl-2-amino-2-deoxy-D-glucuronate => UDP-2-acetamido-2-deoxy-alpha-D-ribo-hex-3-uluronate. UDP-N-acetyl-2-amino-2-deoxy-D-glucuronate + NAD+ <=> UDP-2-acetamido-2-deoxy-alpha-D-ribo-hex-3-uluronate + NADH + H+ (R10140, EC 1.1.1.335). Catalysed by UDP-N-acetyl-2-amino-2-deoxyglucuronate dehydrogenase: ycjS (BRDCF_p620), BRDCF_p621.
3) UDP-2-acetamido-2-deoxy-alpha-D-ribo-hex-3-uluronate => UDP-2-acetamido-3-amino-2,3-dideoxy-alpha-D-glucuronate. UDP-2-acetamido-2-deoxy-alpha-D-ribo-hex-3-uluronate + L-Glutamate <=> UDP-2-acetamido-3-amino-2,3-dideoxy-alpha-D-glucuronate + 2-Oxoglutarate (R10141, EC 2.6.1.98). Catalysed by UDP-2-acetamido-2-deoxy-ribo-hexuluronate aminotransferase: degT (BRDCF_p497).
4) UDP-2-acetamido-3-amino-2,3-dideoxy-alpha-D-glucuronate => UDP-2,3-diacetamido-2,3-dideoxy-alpha-D-glucuronate. Acetyl-CoA + UDP-2-acetamido-3-amino-2,3-dideoxy-alpha-D-glucuronate <=> CoA + UDP-2,3-diacetamido-2,3-dideoxy-alpha-D-glucuronate (R10100, EC 2.3.1.201). Catalysed by UDP-2-acetamido-3-amino-2,3-dideoxy-glucuronate N-acetyltransferase: BRDCF_p1429.
5) UDP-2,3-diacetamido-2,3-dideoxy-alpha-D-glucuronate <=> UDP-2,3-diacetamido-2,3-dideoxy-alpha-D-mannuronate (R09600, EC 5.1.3.23). Catalysed by UDP-GlcNAc3NAcA epimerase: wecB (BRDCF_p1451).

CMP-KDO biosynthesis, ribulose-5P => CMP-KDO (module M00063, complete in this genome):
1) D-Ribulose 5-phosphate => D-Arabinose 5-phosphate. D-Arabinose 5-phosphate <=> D-Ribulose 5-phosphate (R01530, EC 5.3.1.13). Catalysed by arabinose-5-phosphate isomerase: BRDCF_p473.
2) D-Arabinose 5-phosphate => 3-Deoxy-D-manno-octulosonate 8-phosphate. 3-Deoxy-D-manno-octulosonate 8-phosphate + Orthophosphate <=> Phosphoenolpyruvate + D-Arabinose 5-phosphate + H2O (R03254, EC 2.5.1.55). Catalysed by 2-dehydro-3-deoxyphosphooctonate aldolase (KDO 8-P synthase): kdsA (BRDCF_p1027).
3) 3-Deoxy-D-manno-octulosonate 8-phosphate => 3-Deoxy-D-manno-octulosonate. 3-Deoxy-D-manno-octulosonate 8-phosphate + H2O <=> 3-Deoxy-D-manno-octulosonate + Orthophosphate (R03350, EC 3.1.3.45). Catalysed by 3-deoxy-D-manno-octulosonate 8-phosphate phosphatase (KDO 8-P phosphatase): kdsC (BRDCF_p1009).
4) 3-Deoxy-D-manno-octulosonate => CMP-3-deoxy-D-manno-octulosonate. CTP + 3-Deoxy-D-manno-octulosonate <=> Diphosphate + CMP-3-deoxy-D-manno-octulosonate (R03351, EC 2.7.7.38). Catalysed by 3-deoxy-manno-octulosonate cytidylyltransferase (CMP-KDO synthetase): kdsB (BRDCF_p78).

dTDP-L-Rha biosynthesis, Glc-1P => dTDP-L-Rha (module M00793, complete in this genome):
1) D-Glucose 1-phosphate => dTDP-glucose. dTTP + D-Glucose 1-phosphate <=> Diphosphate + dTDP-glucose (R02328, EC 2.7.7.24). Catalysed by glucose-1-phosphate thymidylyltransferase: rmlA1 (BRDCF_p625).
2) dTDP-glucose => dTDP-4-oxo-6-deoxy-D-glucose. dTDP-glucose <=> dTDP-4-oxo-6-deoxy-D-glucose + H2O (R06513, EC 4.2.1.46). Catalysed by dTDP-glucose 4,6-dehydratase: rfbB (BRDCF_p622).
3) dTDP-4-oxo-6-deoxy-D-glucose <=> dTDP-4-dehydro-beta-L-rhamnose (R06514, EC 5.1.3.13). Catalysed by dTDP-4-dehydrorhamnose 3,5-epimerase: rfbC (BRDCF_p624).
4) dTDP-4-dehydro-beta-L-rhamnose => dTDP-L-rhamnose. dTDP-L-rhamnose + NADP+ <=> dTDP-4-dehydro-beta-L-rhamnose + NADPH + H+ (R02777, EC 1.1.1.133). Catalysed by dTDP-4-dehydrorhamnose reductase: spsK (BRDCF_p623).

UDP-L-FucNAc biosynthesis, UDP-GlcNAc => UDP-L-FucNAc (module M00923, complete in this genome):
1) UDP-N-acetyl-alpha-D-glucosamine => UDP-2-acetamido-2,6-dideoxy-beta-L-arabino-hexos-4-ulose. UDP-N-acetyl-alpha-D-glucosamine <=> UDP-2-acetamido-2,6-dideoxy-beta-L-arabino-hexos-4-ulose + H2O (R09697, EC 4.2.1.115). Catalysed by UDP-N-acetylglucosamine 4,6-dehydratase: BRDCF_p1464.
2) UDP-2-acetamido-2,6-dideoxy-beta-L-arabino-hexos-4-ulose <=> UDP-2-acetamido-2,6-dideoxy-beta-L-lyxo-4-hexulose (R12553, EC 1.1.1.367). Catalysed by UDP-2-acetamido-2,6-beta-L-arabino-hexul-4-ose reductase: BRDCF_p1467.
3) UDP-2-acetamido-2,6-dideoxy-beta-L-lyxo-4-hexulose => UDP-2-acetamido-2,6-dideoxy-beta-L-talose. UDP-2-acetamido-2,6-dideoxy-beta-L-lyxo-4-hexulose + NADPH + H+ <=> UDP-2-acetamido-2,6-dideoxy-beta-L-talose + NADP+ (R12552, EC 1.1.1.367). Catalysed by UDP-2-acetamido-2,6-beta-L-arabino-hexul-4-ose reductase: BRDCF_p1467.
4) UDP-2-acetamido-2,6-dideoxy-beta-L-talose <=> UDP-N-acetyl-beta-L-fucosamine (R10676, EC 5.1.3.28). Catalysed by UDP-N-acetyl-L-fucosamine synthase: BRDCF_p1470.

GDP-Man biosynthesis, Fru-6P => GDP-Man (module M01000, complete in this genome):
1) D-Fructose 6-phosphate <=> D-Mannose 6-phosphate. D-Mannose 6-phosphate <=> D-Fructose 6-phosphate (R00772, EC 5.3.1.8). Catalysed by mannose-6-phosphate isomerase: BRDCF_p715.
2) D-Mannose 6-phosphate <=> D-Mannose 1-phosphate (R01818, EC 5.4.2.8). Catalysed by phosphomannomutase: glmM (BRDCF_p1219), manB (BRDCF_p299).
3) D-Mannose 1-phosphate => GDP-mannose. GTP + D-Mannose 1-phosphate <=> Diphosphate + GDP-mannose (R00885, EC 2.7.7.13). Catalysed by mannose-1-phosphate guanylyltransferase: manC (BRDCF_p2064).

UDP-GlcA/GalA biosynthesis, UDP-Glc => UDP-GlcA => UDP-GalA (module M00999, complete in this genome):
1) UDP-glucose => UDP-glucuronate. UDP-glucose + H2O + 2 NAD+ <=> UDP-glucuronate + 2 NADH + 2 H+ (R00286, EC 1.1.1.22). Catalysed by UDPglucose 6-dehydrogenase: tuaD (BRDCF_p1508).
2) UDP-glucuronate <=> UDP-D-galacturonate (R01385, EC 5.1.3.6). Catalysed by UDP-glucuronate 4-epimerase: BRDCF_p631.

UDP-Glc biosynthesis, Glc => UDP-Glc (module M00549, partly present):
1) alpha-D-Glucose => alpha-D-Glucose 6-phosphate. ATP + alpha-D-Glucose <=> ADP + alpha-D-Glucose 6-phosphate (R01786, EC 2.7.1.2). Catalysed by glucokinase: BRDCF_p1342, glcK (BRDCF_p794), BRDCF_p975.
2) alpha-D-Glucose 6-phosphate => D-Glucose 1-phosphate. D-Glucose 1-phosphate <=> alpha-D-Glucose 6-phosphate (R00959, EC 5.4.2.2). Catalysed by phosphoglucomutase: pgcA (BRDCF_p1169).
3) D-Glucose 1-phosphate => UDP-glucose. Reaction R00289. No gene is listed for this step.

Further reactions:
UDP-N-acetyl-alpha-D-glucosamine => UDP-N-acetyl-3-(1-carboxyvinyl)-D-glucosamine. Phosphoenolpyruvate + UDP-N-acetyl-alpha-D-glucosamine <=> UDP-N-acetyl-3-(1-carboxyvinyl)-D-glucosamine + Orthophosphate (R00660, EC 2.5.1.7). Catalysed by UDP-N-acetylglucosamine 1-carboxyvinyltransferase: murA (BRDCF_p1448).
UDP-N-acetyl-3-(1-carboxyvinyl)-D-glucosamine => UDP-N-acetylmuramate. UDP-N-acetylmuramate + NAD+ <=> UDP-N-acetyl-3-(1-carboxyvinyl)-D-glucosamine + NADH + H+ (R03191, EC 1.3.1.98). Catalysed by UDP-N-acetylmuramate dehydrogenase: murB (BRDCF_p725).
UDP-N-acetyl-3-(1-carboxyvinyl)-D-glucosamine => UDP-N-acetylmuramate. UDP-N-acetylmuramate + NADP+ <=> UDP-N-acetyl-3-(1-carboxyvinyl)-D-glucosamine + NADPH + H+ (R03192, EC 1.3.1.98). Catalysed by UDP-N-acetylmuramate dehydrogenase: murB.
UDP-N-acetyl-D-galactosamine => UDP-N-acetyl-D-galactosaminuronic acid. UDP-N-acetyl-D-galactosamine + 2 NAD+ + H2O <=> UDP-N-acetyl-D-galactosaminuronic acid + 2 NADH + 2 H+ (R06894, EC 1.1.1.-). Catalysed by UDP-N-acetyl-D-glucosamine/UDP-N-acetyl-D-galactosamine dehydrogenase: BRDCF_p1491, BRDCF_p629.
1,6-Anhydro-N-acetyl-beta-muramate => N-Acetylmuramic acid 6-phosphate. ATP + 1,6-Anhydro-N-acetyl-beta-muramate + H2O <=> ADP + N-Acetylmuramic acid 6-phosphate (R12755, EC 2.7.1.170). Catalysed by anhydro-N-acetylmuramic acid kinase: anmK (BRDCF_p831).
UDP-glucuronate => UDP-D-xylose. UDP-glucuronate <=> UDP-D-xylose + CO2 (R01384, EC 4.1.1.35). Catalysed by UDP-glucuronate decarboxylase: yfbG (BRDCF_p2140).
alpha-D-Galactose => alpha-D-Galactose 1-phosphate. ATP + alpha-D-Galactose <=> ADP + alpha-D-Galactose 1-phosphate (R01092, EC 2.7.1.6). Catalysed by galactokinase: galK (BRDCF_p246).
UDP-glucose <=> UDP-alpha-D-galactose (R00291, EC 5.1.3.2). Catalysed by UDP-glucose 4-epimerase: galE (BRDCF_p498).
alpha-D-Glucose 6-phosphate <=> D-Fructose 6-phosphate (R13199, EC 5.3.1.9). Catalysed by glucose-6-phosphate isomerase: pgi (BRDCF_p919).
D-Fructose => D-Fructose 6-phosphate. ATP + D-Fructose <=> ADP + D-Fructose 6-phosphate (R00760, EC 2.7.1.4). Catalysed by fructokinase: kdgK (BRDCF_p2237).

Modules complete in this genome:
CMP-KDO biosynthesis, ribulose-5P => CMP-KDO (M00063)
dTDP-L-Rha biosynthesis, Glc-1P => dTDP-L-Rha (M00793)
UDP-L-FucNAc biosynthesis, UDP-GlcNAc => UDP-L-FucNAc (M00923)
UDP-GlcA/GalA biosynthesis, UDP-Glc => UDP-GlcA => UDP-GalA (M00999)
UDP-ManNAc3NAcA biosynthesis, UDP-GlcNAc => UDP-ManNAc3NAcA (M01035)
GDP-Man biosynthesis, Fru-6P => GDP-Man (M01000)
